One subsystem of 699035.5 (emmamglass/PATHGENN), a genome-scale metabolic model of Clostridioides difficile M120: 7 reactions and 22 genes.
The model file names no subsystems; reactions are grouped by the subsystem or pathway that their identifiers have in BiGG, VMH, KEGG or MetaCyc, so a group may be only a fragment of its pathway.
Gene identifiers with a prefix, such as amij:EQM06_11510, appear to be sequence matches in KEGG and can belong to other species.

- Ethylnitronate + FMNH2 + O2 + H+ <=> FMN + H2O + Acetaldehyde + Nitrite in the cytosol. ethylnitronate:oxygen 2-oxidoreductase (nitrite-forming) (EC 1.13.12.16), encoded by amij:EQM06_11510 or pdc:CDIF630_02349 or llg:44548918_01433.
- 3 NADH + Nitrite + 4 H+ => 3 NAD + NH4OH + H2O in the cytosol. ammonium-hydroxide:NADP+ oxidoreductase (EC 1.7.1.4), encoded by cbj:H04402_01403 or ctc:CTC_02521 or fva:FV113G1_06790 or ddh:Desde_2608 or tsh:Tsac_1487.
- 7 H+ + Nitrite + 6 Reducedferredoxin <=> 2 H2O + NH3 + 6 Oxidizedferredoxin in the cytosol. Ferredoxin--Nitrite Reductase (EC 1.7.7.1), encoded by cdf:CD630_24310.
- N2 + 16 H2O + 16 ATP + 8 Reducedferredoxin <=> 16 ADP + 16 Phosphate + 2 NH3 + 6 H+ + 8 Oxidizedferredoxin + H2 in the cytosol. reduced ferredoxin:dinitrogen oxidoreductase (ATP-hydrolysing) (EC 1.18.6.1), encoded by ceu:A7L45_06260 or mzi:HWN40_01995 or ava:Ava_4029 or roc:HF520_04235.
- R-CN + 2 H2O <=> NH3 + Carboxylic acid in the cytosol. Nitrile aminohydrolase (EC 3.5.5.1, 3.5.5.2, 3.5.5.5), encoded by cdf:CD630_28420 or lrs:PX52LOC_04805.
- Hydroxylamine + NADH + 2 H+ => H2O + NAD + NH3 in the cytosol. Hydroxylamine Reductase (Nadh) (EC 1.7.1.10, 1.7.99.1), encoded by cdf:CD630_21680.
- Carbamate + ATP <=> ADP + Carbamoylphosphate in the cytosol. ATP:carbamate phosphotransferase (EC 2.7.2.2), encoded by cdf:CD630_35880 or cdf:CD630_35890 or cdc:CD196_3382 or cdf:CD630_35910 or ctc:CTC_01706 or haxi:HAALTHF_04080n.

Subsystem: Nitrogen metabolism